Biosynthesis of siderophore group nonribosomal peptides in Cytophaga hutchinsonii (strain ATCC 33406 / NCIMB 9469)
Subsystem of Path2Models BMID000000140206, a genome-scale metabolic model of Cytophaga hutchinsonii (strain ATCC 33406 / NCIMB 9469). It holds 1 reaction and 2 genes.
The model assigns no subsystems; reactions are grouped by the KEGG pathway of their KEGG reaction, so a group may be only a fragment of its pathway. Arrows are two-way because the pipeline did not curate directions.

1. chorismate hydroxymutase (MNXR3070_i), EC 5.4.4.2, 5.4.99.6
   chorismate(2-) <=> isochorismate(2-)  (intracellular)
   Genes: CHU_1758 or MetaCyc_GJ83_1761_MONOMER

Genes: CHU_1758, MetaCyc_GJ83_1761_MONOMER